AGORA2 Escherichia coli 2850400: Heme synthesis
Organism: Escherichia coli 2850400
9 reactions and 10 genes.

1. Ferrochelatase, Cytosol (FCLTc)
   Fe2+ + Protoporphyrin → 2 H+ + Protoheme  (cytosol)
   Genes: EC2850400_RS21170

2. Heme O synthase (HEMEOS), EC 2.5.1.-
   Farnesyl diphosphate + H2O + Protoheme → Heme O + Diphosphate  (cytosol)
   Genes: EC2850400_RS21405

3. glutamate-1-semialdehyde aminotransferase (G1SAT), EC 5.4.3.8
   L-Glutamate 1-semialdehyde ⇌ 5-Amino-4-oxopentanoate  (cytosol)
   Genes: EC2850400_RS22695

4. Porphobilinogen Synthase (PPBNGS), EC 4.2.1.24
   2 5-Amino-4-oxopentanoate → 2 H2O + H+ + Porphobilinogen  (cytosol)
   Genes: EC2850400_RS21685

5. Hydroxymethylbilane Synthase (HMBS), EC 2.5.1.61, 4.3.1.8
   H2O + 4 Porphobilinogen → Hydroxymethylbilane + 4 Ammonium  (cytosol)
   Genes: EC2850400_RS03525

6. Uroporphyrinogen-Iii Synthase (UPP3S), EC 4.2.1.75
   Hydroxymethylbilane → H2O + Uroporphyrinogen III  (cytosol)
   Genes: EC2850400_RS03530 or (EC2850400_RS21870 or WP_001275861.1)

7. Uroporphyrinogen Decarboxylase (Uroporphyrinogen Iii) (UPPDC1), EC 4.1.1.37
   4 H+ + Uroporphyrinogen III → 4 CO2 + Coproporphyrinogen III  (cytosol)
   Genes: EC2850400_RS03010

8. Coproporphyrinogen Oxidase (O2 Required) (CPPPGO), EC 1.3.3.3
   Coproporphyrinogen III + 2 H+ + O2 → 2 CO2 + 2 H2O + Protoporphyrinogen IX  (cytosol)
   Genes: EC2850400_RS0124835

9. uroporphyrinogen decarboxylase (uroporphyrinogen I) (UPPDC2b), EC 4.1.1.37
   UroporphyrinogenI + 4 H+ → 4 CO2 + Coproporphyrinogen I  (cytosol)
   Genes: EC2850400_RS03010